Inositol phosphate metabolism in Streptococcus suis (strain BM407)
Subsystem of Path2Models BMID000000141433, a genome-scale metabolic model of Streptococcus suis (strain BM407). It holds 4 reactions and 4 genes.
The model assigns no subsystems; reactions are grouped by the KEGG pathway of their KEGG reaction, so a group may be only a fragment of its pathway. Arrows are two-way because the pipeline did not curate directions.

reaction | equation | compartment | EC | gene rule | PMID
D-glyceraldehyde-3-phosphate aldose-ketose-isomerase | glycerone phosphate <-> D-glyceraldehyde 3-phosphate | intracellular | 5.3.1.1 | tpiA or MetaCyc_GJD0_600_MONOMER | -
1D-myo-Inositol 3-phosphate phosphohydrolase | H2O + 1D-myo-inositol 3-phosphate(2-) <-> myo-inositol + phosphate | intracellular | 3.1.3.25 | SSUBM407_RS04405 | -
1D-myo-Inositol 4-phosphate phosphohydrolase | H2O + 1D-myo-inositol 4-phosphate(2-) <-> myo-inositol + phosphate | intracellular | 3.1.3.25 | SSUBM407_RS04405 | -
1D-myo-Inositol 1-phosphate phosphohydrolase | H2O + 1D-myo-inositol 1-phosphate(2-) <-> myo-inositol + phosphate | intracellular | 3.1.3.25 | SSUBM407_RS04405 or MetaCyc_GJD0_891_MONOMER | -

Genes: tpiA, MetaCyc_GJD0_600_MONOMER, SSUBM407_RS04405, MetaCyc_GJD0_891_MONOMER